One subsystem of Mus musculus (SchroederLabWSU/ecMMU1868-TPS), a genome-scale metabolic model of Mus musculus: 2837 reactions and 84 genes (part 1 of 19).

reaction | equation | compartment | EC | gene rule | PMID
Formation of 7-Hydroxy-Octanoate | H+ + NADPH + Oxygen + Octanoate (N-C8:0) + 0.910841 prot_standard => 7-Hydroxy-Octanoate + H2O + NADP+ | cytoplasm | - | - | -
Aldehyde dehydrogenase (pristanal, NAD) | H2O + NAD+ + Pristanal + 5.12172 prot_B1ATI0 => 2 H+ + NADH + Pristanic Acid | cytoplasm | - | Aldh3a2 | -
Fatty-acid--CoA ligase | ATP + CoA + Pristanic Acid + 5.5421 prot_O35488 => AMP + Diphosphate + Pristanoyl Coenzyme A | cytoplasm | - | Slc27a2 | -
Absorption Or Uptake of 13-Docosenoic Acid into Cells | ATP [cytoplasm] + CoA [cytoplasm] + 13-Docosenoate [extracellular] + 9.46053 prot_Q3TN26 [cytoplasm] => AMP [cytoplasm] + 13-Docosenoyl Coenzyme A [cytoplasm] + Diphosphate [cytoplasm] | several | - | Slc27a1 | -
Absorption Or Uptake of 13-Docosenoic Acid into Cells | ATP [cytoplasm] + CoA [cytoplasm] + 13-Docosenoate [extracellular] + 5.5421 prot_O35488 [cytoplasm] => AMP [cytoplasm] + 13-Docosenoyl Coenzyme A [cytoplasm] + Diphosphate [cytoplasm] | several | - | Slc27a2 | -
Absorption Or Uptake of 13-Docosenoic Acid into Cells | ATP [cytoplasm] + CoA [cytoplasm] + 13-Docosenoate [extracellular] + 8.94403 prot_O88561 [cytoplasm] => AMP [cytoplasm] + 13-Docosenoyl Coenzyme A [cytoplasm] + Diphosphate [cytoplasm] | several | - | Slc27a3 | -
Absorption Or Uptake of 13-Docosenoic Acid into Cells | ATP [cytoplasm] + CoA [cytoplasm] + 13-Docosenoate [extracellular] + 0.43945 prot_Q91VE0 [cytoplasm] => AMP [cytoplasm] + 13-Docosenoyl Coenzyme A [cytoplasm] + Diphosphate [cytoplasm] | several | - | Slc27a4 | -
Absorption Or Uptake of 13-Docosenoic Acid into Cells | ATP [cytoplasm] + CoA [cytoplasm] + 13-Docosenoate [extracellular] + 91.7931 prot_Q4LDG0 [cytoplasm] => AMP [cytoplasm] + 13-Docosenoyl Coenzyme A [cytoplasm] + Diphosphate [cytoplasm] | several | - | Slc27a5 | -
Absorption Or Uptake of 13-Docosenoic Acid into Cells | ATP [cytoplasm] + CoA [cytoplasm] + 13-Docosenoate [extracellular] + 0.357906 prot_E9Q9W4 [cytoplasm] => AMP [cytoplasm] + 13-Docosenoyl Coenzyme A [cytoplasm] + Diphosphate [cytoplasm] | several | - | Slc27a6 | -
Fatty acid  CoA ligase  octadecanoate | ATP + CoA + Octadecanoate (N-C18:0) + 12.2542 prot_D3Z4I4 => AMP + Diphosphate + Stearoyl Coenzyme A (N-C18:0 Coenzyme A) | cytoplasm | 6.2.1.3 | Acsl3 | -
Carnitine O-stearoyl transferase | L-Carnitine + 0.0468729 prot_Q3UIM5 + Stearoyl Coenzyme A (N-C18:0 Coenzyme A) => CoA + O-Octadecanoyl-R-Carnitine | cytoplasm | - | Cpt1b | -
Carnitine O-stearoyl transferase (reversible) | CoA + 0.0468729 prot_Q3UIM5 + O-Octadecanoyl-R-Carnitine => L-Carnitine + Stearoyl Coenzyme A (N-C18:0 Coenzyme A) | cytoplasm | - | Cpt1b | -
Carnitine O-palmitoyltransferase | Adrenoyl Coenzyme A + L-Carnitine + 0.0468729 prot_Q3UIM5 => Ocosatetraenoylcarnitine + CoA | cytoplasm | - | Cpt1b | -
Carnitine O-palmitoyltransferase (reversible) | Ocosatetraenoylcarnitine + CoA + 0.0468729 prot_Q3UIM5 => Adrenoyl Coenzyme A + L-Carnitine | cytoplasm | - | Cpt1b | -
Carnitine O-palmitoyltransferase | Adrenoyl Coenzyme A + L-Carnitine + 0.540558 prot_A0A1D5RLH1 => Ocosatetraenoylcarnitine + CoA | cytoplasm | - | Cpt1c | -
Carnitine O-palmitoyltransferase (reversible) | Ocosatetraenoylcarnitine + CoA + 0.598714 prot_A0A1D5RLH1 => Adrenoyl Coenzyme A + L-Carnitine | cytoplasm | - | Cpt1c | -
Carnitine O-palmitoyltransferase | Adrenoyl Coenzyme A + L-Carnitine + 0.0469575 prot_A8ASF5 => Ocosatetraenoylcarnitine + CoA | cytoplasm | - | Cpt1a | -
Carnitine O-palmitoyltransferase (reversible) | Ocosatetraenoylcarnitine + CoA + 0.0469575 prot_A8ASF5 => Adrenoyl Coenzyme A + L-Carnitine | cytoplasm | - | Cpt1a | -
Palmitoyl Coenzyme A Hydrolase | Adrenoyl Coenzyme A + H2O + 0.0101073 prot_G8DXH6 => Adrenic Acid + CoA + H+ | cytoplasm | - | Acot7 | -
Fatty-acid--CoA ligase | Adrenic Acid + ATP + CoA + 0.00138183 prot_A0A1B0GRS8 => Adrenoyl Coenzyme A + AMP + Diphosphate | cytoplasm | - | Acsl1 | -
Palmitoyl Coenzyme A Hydrolase | Adrenoyl Coenzyme A + H2O + 0.154952 prot_Q6P2K2 => Adrenic Acid + CoA + H+ | cytoplasm | - | Acot2 | -
Palmitoyl Coenzyme A Hydrolase | Adrenoyl Coenzyme A + H2O + 0.145091 prot_Q91X34 => Adrenic Acid + CoA + H+ | cytoplasm | - | Baat | -
Palmitoyl Coenzyme A Hydrolase | Adrenoyl Coenzyme A + H2O + 0.0567167 prot_A0A1Y7VK62 => Adrenic Acid + CoA + H+ | cytoplasm | - | Acot4 | -
Palmitoyl Coenzyme A Hydrolase | Adrenoyl Coenzyme A + H2O + 0.0973861 prot_A0A1Y7VMZ4 => Adrenic Acid + CoA + H+ | cytoplasm | - | Acot3 | -
Palmitoyl Coenzyme A Hydrolase | Adrenoyl Coenzyme A + H2O + 0.145987 prot_B2RTE4 => Adrenic Acid + CoA + H+ | cytoplasm | - | Acot6 | -
Carnitine transferase | Arachidoyl Coenzyme A + L-Carnitine + 0.0468729 prot_Q3UIM5 => Eicosanoylcarnitine + CoA | cytoplasm | - | Cpt1b | -
Carnitine transferase (reversible) | Eicosanoylcarnitine + CoA + 0.0468729 prot_Q3UIM5 => Arachidoyl Coenzyme A + L-Carnitine | cytoplasm | - | Cpt1b | -
Carnitine transferase | Arachidoyl Coenzyme A + L-Carnitine + 0.0469575 prot_A8ASF5 => Eicosanoylcarnitine + CoA | cytoplasm | - | Cpt1a | -
Carnitine transferase (reversible) | Eicosanoylcarnitine + CoA + 0.0469575 prot_A8ASF5 => Arachidoyl Coenzyme A + L-Carnitine | cytoplasm | - | Cpt1a | -
Carnitine transferase | Arachidoyl Coenzyme A + L-Carnitine + 0.540558 prot_A0A1D5RLH1 => Eicosanoylcarnitine + CoA | cytoplasm | - | Cpt1c | -
Carnitine transferase (reversible) | Eicosanoylcarnitine + CoA + 0.598714 prot_A0A1D5RLH1 => Arachidoyl Coenzyme A + L-Carnitine | cytoplasm | - | Cpt1c | -
Production of Decanoylcarnitine | L-Carnitine + Decanoyl Coenzyme A (N-C10:0 Coenzyme A) + 0.0469575 prot_A8ASF5 => Decanoyl Carnitine + CoA | cytoplasm | - | Cpt1a | -
Production of Decanoylcarnitine (reversible) | Decanoyl Carnitine + CoA + 0.0469575 prot_A8ASF5 => L-Carnitine + Decanoyl Coenzyme A (N-C10:0 Coenzyme A) | cytoplasm | - | Cpt1a | -
Production of Decanoylcarnitine | L-Carnitine + Decanoyl Coenzyme A (N-C10:0 Coenzyme A) + 0.0468729 prot_Q3UIM5 => Decanoyl Carnitine + CoA | cytoplasm | - | Cpt1b | -
Production of Decanoylcarnitine (reversible) | Decanoyl Carnitine + CoA + 0.0468729 prot_Q3UIM5 => L-Carnitine + Decanoyl Coenzyme A (N-C10:0 Coenzyme A) | cytoplasm | - | Cpt1b | -
Production of Decanoylcarnitine | L-Carnitine + Decanoyl Coenzyme A (N-C10:0 Coenzyme A) + 0.540558 prot_A0A1D5RLH1 => Decanoyl Carnitine + CoA | cytoplasm | - | Cpt1c | -
Production of Decanoylcarnitine (reversible) | Decanoyl Carnitine + CoA + 0.598714 prot_A0A1D5RLH1 => L-Carnitine + Decanoyl Coenzyme A (N-C10:0 Coenzyme A) | cytoplasm | - | Cpt1c | -
Production of Decenoylcarnitine | Decenoyl Coenzyme A + L-Carnitine + 0.0469575 prot_A8ASF5 => Decenoyl Carnitine + CoA | cytoplasm | - | Cpt1a | -
Production of Decenoylcarnitine (reversible) | Decenoyl Carnitine + CoA + 0.0469575 prot_A8ASF5 => Decenoyl Coenzyme A + L-Carnitine | cytoplasm | - | Cpt1a | -
Production of Decenoylcarnitine | Decenoyl Coenzyme A + L-Carnitine + 0.0468729 prot_Q3UIM5 => Decenoyl Carnitine + CoA | cytoplasm | - | Cpt1b | -
Production of Decenoylcarnitine (reversible) | Decenoyl Carnitine + CoA + 0.0468729 prot_Q3UIM5 => Decenoyl Coenzyme A + L-Carnitine | cytoplasm | - | Cpt1b | -
Production of Decenoylcarnitine | Decenoyl Coenzyme A + L-Carnitine + 0.540558 prot_A0A1D5RLH1 => Decenoyl Carnitine + CoA | cytoplasm | - | Cpt1c | -
Production of Decenoylcarnitine (reversible) | Decenoyl Carnitine + CoA + 0.598714 prot_A0A1D5RLH1 => Decenoyl Coenzyme A + L-Carnitine | cytoplasm | - | Cpt1c | -
Production of Decadienoylcarnitine | L-Carnitine + Decadienoyl Coenzyme A + 0.0469575 prot_A8ASF5 => CoA + Decadienoyl Carnitine | cytoplasm | - | Cpt1a | -
Production of Decadienoylcarnitine (reversible) | CoA + Decadienoyl Carnitine + 0.0469575 prot_A8ASF5 => L-Carnitine + Decadienoyl Coenzyme A | cytoplasm | - | Cpt1a | -
Production of Decadienoylcarnitine | L-Carnitine + Decadienoyl Coenzyme A + 0.0468729 prot_Q3UIM5 => CoA + Decadienoyl Carnitine | cytoplasm | - | Cpt1b | -
Production of Decadienoylcarnitine (reversible) | CoA + Decadienoyl Carnitine + 0.0468729 prot_Q3UIM5 => L-Carnitine + Decadienoyl Coenzyme A | cytoplasm | - | Cpt1b | -
Production of Decadienoylcarnitine | L-Carnitine + Decadienoyl Coenzyme A + 0.540558 prot_A0A1D5RLH1 => CoA + Decadienoyl Carnitine | cytoplasm | - | Cpt1c | -
Production of Decadienoylcarnitine (reversible) | CoA + Decadienoyl Carnitine + 0.211927 prot_A0A1D5RLH1 => L-Carnitine + Decadienoyl Coenzyme A | cytoplasm | - | Cpt1c | -
Production of sebacoylcarnitine | L-Carnitine + 0.0469575 prot_A8ASF5 + Sebacoyl Coenzyme A => Sebacoyl Carnitine + CoA | cytoplasm | - | Cpt1a | -
Transport of sebacoyl carnitine into cytosol (reversible) | Sebacoyl Carnitine [cytoplasm] + 0.984743 prot_Q7TPW6 [cytoplasm] => Sebacoyl Carnitine [peroxisome] | several | - | Slc25a20 | -
Transport of sebacoyl carnitine into cytosol | Sebacoyl Carnitine [peroxisome] + 0.984743 prot_Q7TPW6 [cytoplasm] => Sebacoyl Carnitine [cytoplasm] | several | - | Slc25a20 | -
Production of sebacoylcarnitine (reversible) | Sebacoyl Carnitine + CoA + 0.0469575 prot_A8ASF5 => L-Carnitine + Sebacoyl Coenzyme A | cytoplasm | - | Cpt1a | -
Production of sebacoylcarnitine | L-Carnitine + 0.0468729 prot_Q3UIM5 + Sebacoyl Coenzyme A => Sebacoyl Carnitine + CoA | cytoplasm | - | Cpt1b | -
Production of sebacoylcarnitine (reversible) | Sebacoyl Carnitine + CoA + 0.0468729 prot_Q3UIM5 => L-Carnitine + Sebacoyl Coenzyme A | cytoplasm | - | Cpt1b | -
Production of sebacoylcarnitine | L-Carnitine + 0.540558 prot_A0A1D5RLH1 + Sebacoyl Coenzyme A => Sebacoyl Carnitine + CoA | cytoplasm | - | Cpt1c | -
Production of sebacoylcarnitine (reversible) | Sebacoyl Carnitine + CoA + 0.598714 prot_A0A1D5RLH1 => L-Carnitine + Sebacoyl Coenzyme A | cytoplasm | - | Cpt1c | -
Production of 3-OHdecanoylcarnitinec | (S)-3-Hydroxydecanoyl Coenzyme A + L-Carnitine + 0.0469575 prot_A8ASF5 => 3-Hydroxydecanoylcarnitine + CoA | cytoplasm | - | Cpt1a | -
Production of 3-OHdecanoylcarnitinec (reversible) | 3-Hydroxydecanoylcarnitine + CoA + 0.0469575 prot_A8ASF5 => (S)-3-Hydroxydecanoyl Coenzyme A + L-Carnitine | cytoplasm | - | Cpt1a | -
Production of 3-OHdecanoylcarnitinec | (S)-3-Hydroxydecanoyl Coenzyme A + L-Carnitine + 0.0468729 prot_Q3UIM5 => 3-Hydroxydecanoylcarnitine + CoA | cytoplasm | - | Cpt1b | -
Production of 3-OHdecanoylcarnitinec (reversible) | 3-Hydroxydecanoylcarnitine + CoA + 0.0468729 prot_Q3UIM5 => (S)-3-Hydroxydecanoyl Coenzyme A + L-Carnitine | cytoplasm | - | Cpt1b | -
Production of 3-OHdecanoylcarnitinec | (S)-3-Hydroxydecanoyl Coenzyme A + L-Carnitine + 0.540558 prot_A0A1D5RLH1 => 3-Hydroxydecanoylcarnitine + CoA | cytoplasm | - | Cpt1c | -
Production of 3-OHdecanoylcarnitinec (reversible) | 3-Hydroxydecanoylcarnitine + CoA + 0.526583 prot_A0A1D5RLH1 => (S)-3-Hydroxydecanoyl Coenzyme A + L-Carnitine | cytoplasm | - | Cpt1c | -
Transport of (S)-3-Hydroxydecanoyl-CoA from mitochondria into the cytosol (reversible) | (S)-3-Hydroxydecanoyl Coenzyme A [cytoplasm] + 0.21618 prot_D3Z563 [cytoplasm] => (S)-3-Hydroxydecanoyl Coenzyme A [mitochondrion] | several | - | Dbi | -
Enoyl-CoA hydratase (C10:0) | (S)-3-Hydroxydecanoyl Coenzyme A [mitochondrion] + 0.00154275 prot_Q8BH95 [cytoplasm] + 0.00405221 prot_Q8BMS1 [cytoplasm] + 0.00157104 prot_Q9R0Z4 [cytoplasm] => Trans-Dec-2-Enoyl Coenzyme A [mitochondrion] + H2O [mitochondrion] | several | 4.2.1.17, 4.2.1.74 | Hadha and Ehhadh and Echs1 | -
Trans-2-enoyl-CoA reductase (NADPH) (C10:0) | Trans-Dec-2-Enoyl Coenzyme A [mitochondrion] + H+ [mitochondrion] + NADPH [mitochondrion] + 0.821066 prot_D6RHN4 [cytoplasm] => Decanoyl Coenzyme A (N-C10:0 Coenzyme A) [mitochondrion] + NADP+ [mitochondrion] | several | 1.3.1.8 | Pecr | -
Acetyl-CoA C-acyltransferase (C12:0) | Acetyl Coenzyme A [mitochondrion] + Decanoyl Coenzyme A (N-C10:0 Coenzyme A) [mitochondrion] + 0.16514 prot_A0A0G2JER1 [cytoplasm] + 1.54188 prot_Q3UKH3 [cytoplasm] => 3-Oxododecanoyl Coenzyme A [mitochondrion] + CoA [mitochondrion] | several | 2.3.1.9 | Acaa2 and Hadhb | -
Acetyl-CoA C-acyltransferase (C12:0) (reversible) | 3-Oxododecanoyl Coenzyme A [mitochondrion] + CoA [mitochondrion] + 0.16432 prot_A0A0G2JER1 [cytoplasm] + 1.53423 prot_Q3UKH3 [cytoplasm] => Acetyl Coenzyme A [mitochondrion] + Decanoyl Coenzyme A (N-C10:0 Coenzyme A) [mitochondrion] | several | 2.3.1.9 | Acaa2 and Hadhb | -
Acetyl-CoA C-acyltransferase (C10:0) | Acetyl Coenzyme A [mitochondrion] + Octanoyl Coenzyme A (N-C8:0 Coenzyme A) [mitochondrion] + 0.16514 prot_A0A0G2JER1 [cytoplasm] + 1.54188 prot_Q3UKH3 [cytoplasm] => 3-Oxodecanoyl Coenzyme A [mitochondrion] + CoA [mitochondrion] | several | 2.3.1.16, 2.3.1.9 | Acaa2 and Hadhb | -
Acetyl-CoA C-acyltransferase (C10:0) (reversible) | 3-Oxodecanoyl Coenzyme A [mitochondrion] + CoA [mitochondrion] + 0.16432 prot_A0A0G2JER1 [cytoplasm] + 1.53423 prot_Q3UKH3 [cytoplasm] => Acetyl Coenzyme A [mitochondrion] + Octanoyl Coenzyme A (N-C8:0 Coenzyme A) [mitochondrion] | several | 2.3.1.16, 2.3.1.9 | Acaa2 and Hadhb | -
Acetyl-CoA C-acyltransferase (C10:0) | Acetyl Coenzyme A [mitochondrion] + Octanoyl Coenzyme A (N-C8:0 Coenzyme A) [mitochondrion] + 0.00138272 prot_A0A0G2JER1 [cytoplasm] + 0.0135787 prot_Q8VCH0 [cytoplasm] => 3-Oxodecanoyl Coenzyme A [mitochondrion] + CoA [mitochondrion] | several | 2.3.1.16, 2.3.1.9 | Hadhb and Acaa1b | -
Acetyl-CoA C-acyltransferase (C10:0) (reversible) | 3-Oxodecanoyl Coenzyme A [mitochondrion] + CoA [mitochondrion] + 0.00138272 prot_A0A0G2JER1 [cytoplasm] + 0.0135787 prot_Q8VCH0 [cytoplasm] => Acetyl Coenzyme A [mitochondrion] + Octanoyl Coenzyme A (N-C8:0 Coenzyme A) [mitochondrion] | several | 2.3.1.16, 2.3.1.9 | Hadhb and Acaa1b | -
Acetyl-CoA C-acyltransferase (C12:0) | Acetyl Coenzyme A [mitochondrion] + Decanoyl Coenzyme A (N-C10:0 Coenzyme A) [mitochondrion] + 0.00138272 prot_A0A0G2JER1 [cytoplasm] + 0.0135787 prot_Q8VCH0 [cytoplasm] => 3-Oxododecanoyl Coenzyme A [mitochondrion] + CoA [mitochondrion] | several | 2.3.1.9 | Hadhb and Acaa1b | -
Acetyl-CoA C-acyltransferase (C12:0) (reversible) | 3-Oxododecanoyl Coenzyme A [mitochondrion] + CoA [mitochondrion] + 0.00138272 prot_A0A0G2JER1 [cytoplasm] + 0.0135787 prot_Q8VCH0 [cytoplasm] => Acetyl Coenzyme A [mitochondrion] + Decanoyl Coenzyme A (N-C10:0 Coenzyme A) [mitochondrion] | several | 2.3.1.9 | Hadhb and Acaa1b | -
Acetyl Coa carboxylase  mitochondrial | Acetyl Coenzyme A [mitochondrion] + ATP [mitochondrion] + Bicarbonate [mitochondrion] + 0.272456 prot_Q8R5C9 [cytoplasm] => ADP [mitochondrion] + H+ [mitochondrion] + Malonyl Coenzyme A [mitochondrion] + Orthophosphate [mitochondrion] | several | 6.4.1.2 | Acacb | -
Malonyl-CoA Decarboxylase, mitochondrial | H+ [mitochondrion] + Malonyl Coenzyme A [mitochondrion] + 0.22734 prot_Q9QXE6 [cytoplasm] => Acetyl Coenzyme A [mitochondrion] + CO2 [mitochondrion] | several | 4.1.1.9 | Mlycd | -
Carnitine O aceyltransferase  mitochondrial (reversible) | Acetyl Coenzyme A [mitochondrion] + L-Carnitine [mitochondrion] + 0.195369 prot_H7BX88 [cytoplasm] => O-Acetylcarnitine [mitochondrion] + CoA [mitochondrion] | several | 2.3.1.7 | Crat | -
Carnitine O aceyltransferase  mitochondrial | O-Acetylcarnitine [mitochondrion] + CoA [mitochondrion] + 0.195369 prot_H7BX88 [cytoplasm] => Acetyl Coenzyme A [mitochondrion] + L-Carnitine [mitochondrion] | several | 2.3.1.7 | Crat | -
Acetyl Coenzyme A C-Acyltransferase (reversible) | Cis,Cis-Palmito-7,10-Dienoyl Coenzyme A [mitochondrion] + Acetyl Coenzyme A [mitochondrion] + 1.54188 prot_Q3UKH3 [cytoplasm] => 3-Oxolinoleoyl Coenzyme A [mitochondrion] + CoA [mitochondrion] | several | - | Acaa2 | -
Acetyl Coenzyme A C-Acyltransferase | 3-Oxolinoleoyl Coenzyme A [mitochondrion] + CoA [mitochondrion] + 1.53423 prot_Q3UKH3 [cytoplasm] => Cis,Cis-Palmito-7,10-Dienoyl Coenzyme A [mitochondrion] + Acetyl Coenzyme A [mitochondrion] | several | - | Acaa2 | -
RE1517M | Cis,Cis-Palmito-7,10-Dienoyl Coenzyme A [mitochondrion] + FAD [mitochondrion] + 71.26 prot_A0A0R4J083 [cytoplasm] => Trans,Cis,Cis-2,7,10-Hexadecatrienoyl Coenzyme A [mitochondrion] + FADH2 [mitochondrion] | several | - | Acadl | -
RE1517M (reversible) | Trans,Cis,Cis-2,7,10-Hexadecatrienoyl Coenzyme A [mitochondrion] + FADH2 [mitochondrion] + 71.26 prot_A0A0R4J083 [cytoplasm] => Cis,Cis-Palmito-7,10-Dienoyl Coenzyme A [mitochondrion] + FAD [mitochondrion] | several | - | Acadl | -
RE1517M | Cis,Cis-Palmito-7,10-Dienoyl Coenzyme A [mitochondrion] + FAD [mitochondrion] + 5.60607 prot_A2A848 [cytoplasm] => Trans,Cis,Cis-2,7,10-Hexadecatrienoyl Coenzyme A [mitochondrion] + FADH2 [mitochondrion] | several | - | Acox1 | -
RE1517M (reversible) | Trans,Cis,Cis-2,7,10-Hexadecatrienoyl Coenzyme A [mitochondrion] + FADH2 [mitochondrion] + 5.60607 prot_A2A848 [cytoplasm] => Cis,Cis-Palmito-7,10-Dienoyl Coenzyme A [mitochondrion] + FAD [mitochondrion] | several | - | Acox1 | -
Acetyl Coenzyme A C-Acyltransferase (reversible) | Cis,Cis-Palmito-7,10-Dienoyl Coenzyme A [mitochondrion] + Acetyl Coenzyme A [mitochondrion] + 0.408081 prot_A0A0G2JER1 [cytoplasm] => 3-Oxolinoleoyl Coenzyme A [mitochondrion] + CoA [mitochondrion] | several | - | Hadhb | -
Acetyl Coenzyme A C-Acyltransferase | 3-Oxolinoleoyl Coenzyme A [mitochondrion] + CoA [mitochondrion] + 0.673437 prot_A0A0G2JER1 [cytoplasm] => Cis,Cis-Palmito-7,10-Dienoyl Coenzyme A [mitochondrion] + Acetyl Coenzyme A [mitochondrion] | several | - | Hadhb | -
Acetyl Coenzyme A C-Acyltransferase (reversible) | Cis,Cis-Palmito-7,10-Dienoyl Coenzyme A [mitochondrion] + Acetyl Coenzyme A [mitochondrion] + 0.00405221 prot_Q8BMS1 [cytoplasm] => 3-Oxolinoleoyl Coenzyme A [mitochondrion] + CoA [mitochondrion] | several | - | Hadha | -
Acetyl Coenzyme A C-Acyltransferase | 3-Oxolinoleoyl Coenzyme A [mitochondrion] + CoA [mitochondrion] + 0.00405221 prot_Q8BMS1 [cytoplasm] => Cis,Cis-Palmito-7,10-Dienoyl Coenzyme A [mitochondrion] + Acetyl Coenzyme A [mitochondrion] | several | - | Hadha | -
Acetyl Coenzyme A C-Acyltransferase (reversible) | Cis,Cis-Myristo-5,8-Dienoyl Coenzyme A [mitochondrion] + Acetyl Coenzyme A [mitochondrion] + 1.54188 prot_Q3UKH3 [cytoplasm] => 3-Oxo-Cis,Cis-7,10-Hexadecadienoyl Coenzyme A [mitochondrion] + CoA [mitochondrion] | several | - | Acaa2 | -
3-Hydroxyacyl Coenzyme A Dehydrogenase (reversible) | 3-Oxo-Cis,Cis-7,10-Hexadecadienoyl Coenzyme A [mitochondrion] + H+ [mitochondrion] + NADH [mitochondrion] + 0.112645 prot_P51660 [cytoplasm] => (3S)-3-Hydroxy-Cis,Cis-Palmito-7,10-Dienoyl Coenzyme A [mitochondrion] + NAD+ [mitochondrion] | several | - | Hsd17b4 | -
Enoyl Coenzyme A Hydratase (reversible) | (3S)-3-Hydroxy-Cis,Cis-Palmito-7,10-Dienoyl Coenzyme A [mitochondrion] + 0.00154275 prot_Q8BH95 [cytoplasm] => Trans,Cis,Cis-2,7,10-Hexadecatrienoyl Coenzyme A [mitochondrion] + H2O [mitochondrion] | several | - | Echs1 | -
Enoyl Coenzyme A Hydratase | Trans,Cis,Cis-2,7,10-Hexadecatrienoyl Coenzyme A [mitochondrion] + H2O [mitochondrion] + 0.00154275 prot_Q8BH95 [cytoplasm] => (3S)-3-Hydroxy-Cis,Cis-Palmito-7,10-Dienoyl Coenzyme A [mitochondrion] | several | - | Echs1 | -
Enoyl Coenzyme A Hydratase (reversible) | (3S)-3-Hydroxy-Cis,Cis-Palmito-7,10-Dienoyl Coenzyme A [mitochondrion] + 0.00405221 prot_Q8BMS1 [cytoplasm] => Trans,Cis,Cis-2,7,10-Hexadecatrienoyl Coenzyme A [mitochondrion] + H2O [mitochondrion] | several | - | Hadha | -
Enoyl Coenzyme A Hydratase | Trans,Cis,Cis-2,7,10-Hexadecatrienoyl Coenzyme A [mitochondrion] + H2O [mitochondrion] + 0.00405221 prot_Q8BMS1 [cytoplasm] => (3S)-3-Hydroxy-Cis,Cis-Palmito-7,10-Dienoyl Coenzyme A [mitochondrion] | several | - | Hadha | -
Enoyl Coenzyme A Hydratase (reversible) | (3S)-3-Hydroxy-Cis,Cis-Palmito-7,10-Dienoyl Coenzyme A [mitochondrion] + 0.00157104 prot_Q9R0Z4 [cytoplasm] => Trans,Cis,Cis-2,7,10-Hexadecatrienoyl Coenzyme A [mitochondrion] + H2O [mitochondrion] | several | - | Ehhadh | -
Enoyl Coenzyme A Hydratase | Trans,Cis,Cis-2,7,10-Hexadecatrienoyl Coenzyme A [mitochondrion] + H2O [mitochondrion] + 0.00157104 prot_Q9R0Z4 [cytoplasm] => (3S)-3-Hydroxy-Cis,Cis-Palmito-7,10-Dienoyl Coenzyme A [mitochondrion] | several | - | Ehhadh | -
Enoyl Coenzyme A Hydratase (reversible) | (3S)-3-Hydroxy-Cis,Cis-Palmito-7,10-Dienoyl Coenzyme A [mitochondrion] + 0.000219595 prot_A0A0G2JER1 [cytoplasm] => Trans,Cis,Cis-2,7,10-Hexadecatrienoyl Coenzyme A [mitochondrion] + H2O [mitochondrion] | several | - | Hadhb | -
Enoyl Coenzyme A Hydratase | Trans,Cis,Cis-2,7,10-Hexadecatrienoyl Coenzyme A [mitochondrion] + H2O [mitochondrion] + 0.000219595 prot_A0A0G2JER1 [cytoplasm] => (3S)-3-Hydroxy-Cis,Cis-Palmito-7,10-Dienoyl Coenzyme A [mitochondrion] | several | - | Hadhb | -
3-Hydroxyacyl Coenzyme A Dehydrogenase | (3S)-3-Hydroxy-Cis,Cis-Palmito-7,10-Dienoyl Coenzyme A [mitochondrion] + NAD+ [mitochondrion] + 0.112645 prot_P51660 [cytoplasm] => 3-Oxo-Cis,Cis-7,10-Hexadecadienoyl Coenzyme A [mitochondrion] + H+ [mitochondrion] + NADH [mitochondrion] | several | - | Hsd17b4 | -
3-Hydroxyacyl Coenzyme A Dehydrogenase (reversible) | 3-Oxo-Cis,Cis-7,10-Hexadecadienoyl Coenzyme A [mitochondrion] + H+ [mitochondrion] + NADH [mitochondrion] + 0.0132407 prot_Q9R0Z4 [cytoplasm] => (3S)-3-Hydroxy-Cis,Cis-Palmito-7,10-Dienoyl Coenzyme A [mitochondrion] + NAD+ [mitochondrion] | several | - | Ehhadh | -
3-Hydroxyacyl Coenzyme A Dehydrogenase | (3S)-3-Hydroxy-Cis,Cis-Palmito-7,10-Dienoyl Coenzyme A [mitochondrion] + NAD+ [mitochondrion] + 0.137958 prot_Q9R0Z4 [cytoplasm] => 3-Oxo-Cis,Cis-7,10-Hexadecadienoyl Coenzyme A [mitochondrion] + H+ [mitochondrion] + NADH [mitochondrion] | several | - | Ehhadh | -
3-Hydroxyacyl Coenzyme A Dehydrogenase (reversible) | 3-Oxo-Cis,Cis-7,10-Hexadecadienoyl Coenzyme A [mitochondrion] + H+ [mitochondrion] + NADH [mitochondrion] + 0.00526876 prot_Q61425 [cytoplasm] => (3S)-3-Hydroxy-Cis,Cis-Palmito-7,10-Dienoyl Coenzyme A [mitochondrion] + NAD+ [mitochondrion] | several | - | Hadh | -
3-Hydroxyacyl Coenzyme A Dehydrogenase | (3S)-3-Hydroxy-Cis,Cis-Palmito-7,10-Dienoyl Coenzyme A [mitochondrion] + NAD+ [mitochondrion] + 0.00526876 prot_Q61425 [cytoplasm] => 3-Oxo-Cis,Cis-7,10-Hexadecadienoyl Coenzyme A [mitochondrion] + H+ [mitochondrion] + NADH [mitochondrion] | several | - | Hadh | -
3-Hydroxyacyl Coenzyme A Dehydrogenase (reversible) | 3-Oxo-Cis,Cis-7,10-Hexadecadienoyl Coenzyme A [mitochondrion] + H+ [mitochondrion] + NADH [mitochondrion] + 1.87659 prot_A2AFQ2 [cytoplasm] => (3S)-3-Hydroxy-Cis,Cis-Palmito-7,10-Dienoyl Coenzyme A [mitochondrion] + NAD+ [mitochondrion] | several | - | Hsd17b10 | -
3-Hydroxyacyl Coenzyme A Dehydrogenase | (3S)-3-Hydroxy-Cis,Cis-Palmito-7,10-Dienoyl Coenzyme A [mitochondrion] + NAD+ [mitochondrion] + 1.87659 prot_A2AFQ2 [cytoplasm] => 3-Oxo-Cis,Cis-7,10-Hexadecadienoyl Coenzyme A [mitochondrion] + H+ [mitochondrion] + NADH [mitochondrion] | several | - | Hsd17b10 | -
Acetyl Coenzyme A C-Acyltransferase | 3-Oxo-Cis,Cis-7,10-Hexadecadienoyl Coenzyme A [mitochondrion] + CoA [mitochondrion] + 1.53423 prot_Q3UKH3 [cytoplasm] => Cis,Cis-Myristo-5,8-Dienoyl Coenzyme A [mitochondrion] + Acetyl Coenzyme A [mitochondrion] | several | - | Acaa2 | -
RE1518M | Cis,Cis-Myristo-5,8-Dienoyl Coenzyme A [mitochondrion] + FAD [mitochondrion] + 71.26 prot_A0A0R4J083 [cytoplasm] => Trans-2-Cis,Cis-5,8-Tetradecatrienoyl Coenzyme A [mitochondrion] + FADH2 [mitochondrion] | several | - | Acadl | -
RE1518M (reversible) | Trans-2-Cis,Cis-5,8-Tetradecatrienoyl Coenzyme A [mitochondrion] + FADH2 [mitochondrion] + 71.26 prot_A0A0R4J083 [cytoplasm] => Cis,Cis-Myristo-5,8-Dienoyl Coenzyme A [mitochondrion] + FAD [mitochondrion] | several | - | Acadl | -
RE1518M | Cis,Cis-Myristo-5,8-Dienoyl Coenzyme A [mitochondrion] + FAD [mitochondrion] + 5.60607 prot_A2A848 [cytoplasm] => Trans-2-Cis,Cis-5,8-Tetradecatrienoyl Coenzyme A [mitochondrion] + FADH2 [mitochondrion] | several | - | Acox1 | -
RE1518M (reversible) | Trans-2-Cis,Cis-5,8-Tetradecatrienoyl Coenzyme A [mitochondrion] + FADH2 [mitochondrion] + 5.60607 prot_A2A848 [cytoplasm] => Cis,Cis-Myristo-5,8-Dienoyl Coenzyme A [mitochondrion] + FAD [mitochondrion] | several | - | Acox1 | -
Acetyl Coenzyme A C-Acyltransferase (reversible) | Cis,Cis-Myristo-5,8-Dienoyl Coenzyme A [mitochondrion] + Acetyl Coenzyme A [mitochondrion] + 0.408081 prot_A0A0G2JER1 [cytoplasm] => 3-Oxo-Cis,Cis-7,10-Hexadecadienoyl Coenzyme A [mitochondrion] + CoA [mitochondrion] | several | - | Hadhb | -
Acetyl Coenzyme A C-Acyltransferase | 3-Oxo-Cis,Cis-7,10-Hexadecadienoyl Coenzyme A [mitochondrion] + CoA [mitochondrion] + 0.673437 prot_A0A0G2JER1 [cytoplasm] => Cis,Cis-Myristo-5,8-Dienoyl Coenzyme A [mitochondrion] + Acetyl Coenzyme A [mitochondrion] | several | - | Hadhb | -
Acetyl Coenzyme A C-Acyltransferase (reversible) | Cis,Cis-Myristo-5,8-Dienoyl Coenzyme A [mitochondrion] + Acetyl Coenzyme A [mitochondrion] + 0.00405221 prot_Q8BMS1 [cytoplasm] => 3-Oxo-Cis,Cis-7,10-Hexadecadienoyl Coenzyme A [mitochondrion] + CoA [mitochondrion] | several | - | Hadha | -
Acetyl Coenzyme A C-Acyltransferase | 3-Oxo-Cis,Cis-7,10-Hexadecadienoyl Coenzyme A [mitochondrion] + CoA [mitochondrion] + 0.00405221 prot_Q8BMS1 [cytoplasm] => Cis,Cis-Myristo-5,8-Dienoyl Coenzyme A [mitochondrion] + Acetyl Coenzyme A [mitochondrion] | several | - | Hadha | -
Acyl Coenzyme A Oxidase | Cis,Cis-Myristo-5,8-Dienoyl Coenzyme A [mitochondrion] + Oxygen [mitochondrion] + 5.60607 prot_A2A848 [cytoplasm] => Trans-2-Cis,Cis-5,8-Tetradecatrienoyl Coenzyme A [mitochondrion] + Hydrogen Peroxide [mitochondrion] | several | - | Acox1 | -
Enoyl Coenzyme A Hydratase | Trans-2-Cis,Cis-5,8-Tetradecatrienoyl Coenzyme A [mitochondrion] + H2O [mitochondrion] + 0.00154275 prot_Q8BH95 [cytoplasm] => 3(S)-Hydroxy-5Z,8Z-Tetradecadienoyl Coenzyme A [mitochondrion] | several | - | Echs1 | -
Enoyl Coenzyme A Hydratase (reversible) | 3(S)-Hydroxy-5Z,8Z-Tetradecadienoyl Coenzyme A [mitochondrion] + 0.00154275 prot_Q8BH95 [cytoplasm] => Trans-2-Cis,Cis-5,8-Tetradecatrienoyl Coenzyme A [mitochondrion] + H2O [mitochondrion] | several | - | Echs1 | -
Enoyl Coenzyme A Hydratase | Trans-2-Cis,Cis-5,8-Tetradecatrienoyl Coenzyme A [mitochondrion] + H2O [mitochondrion] + 0.00405221 prot_Q8BMS1 [cytoplasm] => 3(S)-Hydroxy-5Z,8Z-Tetradecadienoyl Coenzyme A [mitochondrion] | several | - | Hadha | -
Enoyl Coenzyme A Hydratase (reversible) | 3(S)-Hydroxy-5Z,8Z-Tetradecadienoyl Coenzyme A [mitochondrion] + 0.00405221 prot_Q8BMS1 [cytoplasm] => Trans-2-Cis,Cis-5,8-Tetradecatrienoyl Coenzyme A [mitochondrion] + H2O [mitochondrion] | several | - | Hadha | -
Enoyl Coenzyme A Hydratase | Trans-2-Cis,Cis-5,8-Tetradecatrienoyl Coenzyme A [mitochondrion] + H2O [mitochondrion] + 0.00157104 prot_Q9R0Z4 [cytoplasm] => 3(S)-Hydroxy-5Z,8Z-Tetradecadienoyl Coenzyme A [mitochondrion] | several | - | Ehhadh | -
Enoyl Coenzyme A Hydratase (reversible) | 3(S)-Hydroxy-5Z,8Z-Tetradecadienoyl Coenzyme A [mitochondrion] + 0.00157104 prot_Q9R0Z4 [cytoplasm] => Trans-2-Cis,Cis-5,8-Tetradecatrienoyl Coenzyme A [mitochondrion] + H2O [mitochondrion] | several | - | Ehhadh | -
Enoyl Coenzyme A Hydratase | Trans-2-Cis,Cis-5,8-Tetradecatrienoyl Coenzyme A [mitochondrion] + H2O [mitochondrion] + 0.000219595 prot_A0A0G2JER1 [cytoplasm] => 3(S)-Hydroxy-5Z,8Z-Tetradecadienoyl Coenzyme A [mitochondrion] | several | - | Hadhb | -
Enoyl Coenzyme A Hydratase (reversible) | 3(S)-Hydroxy-5Z,8Z-Tetradecadienoyl Coenzyme A [mitochondrion] + 0.000219595 prot_A0A0G2JER1 [cytoplasm] => Trans-2-Cis,Cis-5,8-Tetradecatrienoyl Coenzyme A [mitochondrion] + H2O [mitochondrion] | several | - | Hadhb | -
Dodecenoyl Coenzyme A Isomerase | Trans-2-Cis,Cis-5,8-Tetradecatrienoyl Coenzyme A [mitochondrion] + 0.014322 prot_A0A3Q4EC00 [cytoplasm] => (3E,5Z,8Z)-Tetradecatrienoyl Coenzyme A [mitochondrion] | several | - | Eci1 | -
Dodecenoyl Coenzyme A Isomerase (reversible) | (3E,5Z,8Z)-Tetradecatrienoyl Coenzyme A [mitochondrion] + 0.014322 prot_A0A3Q4EC00 [cytoplasm] => Trans-2-Cis,Cis-5,8-Tetradecatrienoyl Coenzyme A [mitochondrion] | several | - | Eci1 | -
Dodecenoyl Coenzyme A Isomerase | Trans-2-Cis,Cis-5,8-Tetradecatrienoyl Coenzyme A [mitochondrion] + 0.0214918 prot_Q3TCD4 [cytoplasm] => (3E,5Z,8Z)-Tetradecatrienoyl Coenzyme A [mitochondrion] | several | - | Eci2 | -
Dodecenoyl Coenzyme A Isomerase (reversible) | (3E,5Z,8Z)-Tetradecatrienoyl Coenzyme A [mitochondrion] + 0.0214918 prot_Q3TCD4 [cytoplasm] => Trans-2-Cis,Cis-5,8-Tetradecatrienoyl Coenzyme A [mitochondrion] | several | - | Eci2 | -
Dodecenoyl Coenzyme A Isomerase | Trans-2-Cis,Cis-5,8-Tetradecatrienoyl Coenzyme A [mitochondrion] + 0.0164871 prot_Q9R0Z4 [cytoplasm] => (3E,5Z,8Z)-Tetradecatrienoyl Coenzyme A [mitochondrion] | several | - | Ehhadh | -
Dodecenoyl Coenzyme A Isomerase (reversible) | (3E,5Z,8Z)-Tetradecatrienoyl Coenzyme A [mitochondrion] + 0.0164871 prot_Q9R0Z4 [cytoplasm] => Trans-2-Cis,Cis-5,8-Tetradecatrienoyl Coenzyme A [mitochondrion] | several | - | Ehhadh | -
RE3000M | (3E,5Z,8Z)-Tetradecatrienoyl Coenzyme A [mitochondrion] + 0.00205169 prot_O35459 [cytoplasm] => Trans-2-Cis,Cis-4,8-Tetradecatrienoyl Coenzyme A [mitochondrion] | several | - | Ech1 | -
RE3000M (reversible) | Trans-2-Cis,Cis-4,8-Tetradecatrienoyl Coenzyme A [mitochondrion] + 0.00205169 prot_O35459 [cytoplasm] => (3E,5Z,8Z)-Tetradecatrienoyl Coenzyme A [mitochondrion] | several | - | Ech1 | -
2,4-Dienoyl Coenzyme A Reductase (NADPH) | Trans-2-Cis,Cis-4,8-Tetradecatrienoyl Coenzyme A [mitochondrion] + H+ [mitochondrion] + NADPH [mitochondrion] + 3.09874 prot_Q4FJK0 [cytoplasm] => Trans-3-Cis-8-Tetradecadienoyl Coenzyme A [mitochondrion] + NADP+ [mitochondrion] | several | - | Decr1 | -
2,4-Dienoyl Coenzyme A Reductase (NADPH) (reversible) | Trans-3-Cis-8-Tetradecadienoyl Coenzyme A [mitochondrion] + NADP+ [mitochondrion] + 3.02585 prot_Q4FJK0 [cytoplasm] => Trans-2-Cis,Cis-4,8-Tetradecatrienoyl Coenzyme A [mitochondrion] + H+ [mitochondrion] + NADPH [mitochondrion] | several | - | Decr1 | -
Dodecenoyl Coenzyme A Isomerase (reversible) | Trans-3-Cis-8-Tetradecadienoyl Coenzyme A [mitochondrion] + 0.014322 prot_A0A3Q4EC00 [cytoplasm] => Trans-2-Cis-8-Tetradecadienoyl Coenzyme A [mitochondrion] | several | - | Eci1 | -
Dodecenoyl Coenzyme A Isomerase | Trans-2-Cis-8-Tetradecadienoyl Coenzyme A [mitochondrion] + 0.014322 prot_A0A3Q4EC00 [cytoplasm] => Trans-3-Cis-8-Tetradecadienoyl Coenzyme A [mitochondrion] | several | - | Eci1 | -
Dodecenoyl Coenzyme A Isomerase (reversible) | Trans-3-Cis-8-Tetradecadienoyl Coenzyme A [mitochondrion] + 0.0214918 prot_Q3TCD4 [cytoplasm] => Trans-2-Cis-8-Tetradecadienoyl Coenzyme A [mitochondrion] | several | - | Eci2 | -
Dodecenoyl Coenzyme A Isomerase | Trans-2-Cis-8-Tetradecadienoyl Coenzyme A [mitochondrion] + 0.0214918 prot_Q3TCD4 [cytoplasm] => Trans-3-Cis-8-Tetradecadienoyl Coenzyme A [mitochondrion] | several | - | Eci2 | -
Dodecenoyl Coenzyme A Isomerase (reversible) | Trans-3-Cis-8-Tetradecadienoyl Coenzyme A [mitochondrion] + 0.0164871 prot_Q9R0Z4 [cytoplasm] => Trans-2-Cis-8-Tetradecadienoyl Coenzyme A [mitochondrion] | several | - | Ehhadh | -
Dodecenoyl Coenzyme A Isomerase | Trans-2-Cis-8-Tetradecadienoyl Coenzyme A [mitochondrion] + 0.0164871 prot_Q9R0Z4 [cytoplasm] => Trans-3-Cis-8-Tetradecadienoyl Coenzyme A [mitochondrion] | several | - | Ehhadh | -
Enoyl Coenzyme A Hydratase | Trans-2-Cis-8-Tetradecadienoyl Coenzyme A [mitochondrion] + H2O [mitochondrion] + 0.00154275 prot_Q8BH95 [cytoplasm] => (3S)-3-Hydroxy-Cis-8-Tetradecenoyl Coenzyme A [mitochondrion] | several | - | Echs1 | -
Enoyl Coenzyme A Hydratase (reversible) | (3S)-3-Hydroxy-Cis-8-Tetradecenoyl Coenzyme A [mitochondrion] + 0.00154275 prot_Q8BH95 [cytoplasm] => Trans-2-Cis-8-Tetradecadienoyl Coenzyme A [mitochondrion] + H2O [mitochondrion] | several | - | Echs1 | -
Enoyl Coenzyme A Hydratase | Trans-2-Cis-8-Tetradecadienoyl Coenzyme A [mitochondrion] + H2O [mitochondrion] + 0.00405221 prot_Q8BMS1 [cytoplasm] => (3S)-3-Hydroxy-Cis-8-Tetradecenoyl Coenzyme A [mitochondrion] | several | - | Hadha | -
Enoyl Coenzyme A Hydratase (reversible) | (3S)-3-Hydroxy-Cis-8-Tetradecenoyl Coenzyme A [mitochondrion] + 0.00405221 prot_Q8BMS1 [cytoplasm] => Trans-2-Cis-8-Tetradecadienoyl Coenzyme A [mitochondrion] + H2O [mitochondrion] | several | - | Hadha | -
Enoyl Coenzyme A Hydratase | Trans-2-Cis-8-Tetradecadienoyl Coenzyme A [mitochondrion] + H2O [mitochondrion] + 0.00157104 prot_Q9R0Z4 [cytoplasm] => (3S)-3-Hydroxy-Cis-8-Tetradecenoyl Coenzyme A [mitochondrion] | several | - | Ehhadh | -
Enoyl Coenzyme A Hydratase (reversible) | (3S)-3-Hydroxy-Cis-8-Tetradecenoyl Coenzyme A [mitochondrion] + 0.00157104 prot_Q9R0Z4 [cytoplasm] => Trans-2-Cis-8-Tetradecadienoyl Coenzyme A [mitochondrion] + H2O [mitochondrion] | several | - | Ehhadh | -
Enoyl Coenzyme A Hydratase | Trans-2-Cis-8-Tetradecadienoyl Coenzyme A [mitochondrion] + H2O [mitochondrion] + 0.000219595 prot_A0A0G2JER1 [cytoplasm] => (3S)-3-Hydroxy-Cis-8-Tetradecenoyl Coenzyme A [mitochondrion] | several | - | Hadhb | -
Enoyl Coenzyme A Hydratase (reversible) | (3S)-3-Hydroxy-Cis-8-Tetradecenoyl Coenzyme A [mitochondrion] + 0.000219595 prot_A0A0G2JER1 [cytoplasm] => Trans-2-Cis-8-Tetradecadienoyl Coenzyme A [mitochondrion] + H2O [mitochondrion] | several | - | Hadhb | -
3-Hydroxyacyl Coenzyme A Dehydrogenase | (3S)-3-Hydroxy-Cis-8-Tetradecenoyl Coenzyme A [mitochondrion] + NAD+ [mitochondrion] + 0.112645 prot_P51660 [cytoplasm] => 3-Oxo-Cis-8-Tetradecenoyl Coenzyme A [mitochondrion] + H+ [mitochondrion] + NADH [mitochondrion] | several | - | Hsd17b4 | -
3-Hydroxyacyl Coenzyme A Dehydrogenase (reversible) | 3-Oxo-Cis-8-Tetradecenoyl Coenzyme A [mitochondrion] + H+ [mitochondrion] + NADH [mitochondrion] + 0.112645 prot_P51660 [cytoplasm] => (3S)-3-Hydroxy-Cis-8-Tetradecenoyl Coenzyme A [mitochondrion] + NAD+ [mitochondrion] | several | - | Hsd17b4 | -
3-Hydroxyacyl Coenzyme A Dehydrogenase | (3S)-3-Hydroxy-Cis-8-Tetradecenoyl Coenzyme A [mitochondrion] + NAD+ [mitochondrion] + 0.137958 prot_Q9R0Z4 [cytoplasm] => 3-Oxo-Cis-8-Tetradecenoyl Coenzyme A [mitochondrion] + H+ [mitochondrion] + NADH [mitochondrion] | several | - | Ehhadh | -
3-Hydroxyacyl Coenzyme A Dehydrogenase (reversible) | 3-Oxo-Cis-8-Tetradecenoyl Coenzyme A [mitochondrion] + H+ [mitochondrion] + NADH [mitochondrion] + 0.0132407 prot_Q9R0Z4 [cytoplasm] => (3S)-3-Hydroxy-Cis-8-Tetradecenoyl Coenzyme A [mitochondrion] + NAD+ [mitochondrion] | several | - | Ehhadh | -
3-Hydroxyacyl Coenzyme A Dehydrogenase | (3S)-3-Hydroxy-Cis-8-Tetradecenoyl Coenzyme A [mitochondrion] + NAD+ [mitochondrion] + 0.00526876 prot_Q61425 [cytoplasm] => 3-Oxo-Cis-8-Tetradecenoyl Coenzyme A [mitochondrion] + H+ [mitochondrion] + NADH [mitochondrion] | several | - | Hadh | -
3-Hydroxyacyl Coenzyme A Dehydrogenase (reversible) | 3-Oxo-Cis-8-Tetradecenoyl Coenzyme A [mitochondrion] + H+ [mitochondrion] + NADH [mitochondrion] + 0.00526876 prot_Q61425 [cytoplasm] => (3S)-3-Hydroxy-Cis-8-Tetradecenoyl Coenzyme A [mitochondrion] + NAD+ [mitochondrion] | several | - | Hadh | -
3-Hydroxyacyl Coenzyme A Dehydrogenase | (3S)-3-Hydroxy-Cis-8-Tetradecenoyl Coenzyme A [mitochondrion] + NAD+ [mitochondrion] + 1.87659 prot_A2AFQ2 [cytoplasm] => 3-Oxo-Cis-8-Tetradecenoyl Coenzyme A [mitochondrion] + H+ [mitochondrion] + NADH [mitochondrion] | several | - | Hsd17b10 | -
3-Hydroxyacyl Coenzyme A Dehydrogenase (reversible) | 3-Oxo-Cis-8-Tetradecenoyl Coenzyme A [mitochondrion] + H+ [mitochondrion] + NADH [mitochondrion] + 1.87659 prot_A2AFQ2 [cytoplasm] => (3S)-3-Hydroxy-Cis-8-Tetradecenoyl Coenzyme A [mitochondrion] + NAD+ [mitochondrion] | several | - | Hsd17b10 | -
Acetyl Coenzyme A C-Acyltransferase | 3-Oxo-Cis-8-Tetradecenoyl Coenzyme A [mitochondrion] + CoA [mitochondrion] + 1.53423 prot_Q3UKH3 [cytoplasm] => Cis-6-Dodecenoyl Coenzyme A [mitochondrion] + Acetyl Coenzyme A [mitochondrion] | several | - | Acaa2 | -
Acetyl Coenzyme A C-Acyltransferase (reversible) | Cis-6-Dodecenoyl Coenzyme A [mitochondrion] + Acetyl Coenzyme A [mitochondrion] + 1.54188 prot_Q3UKH3 [cytoplasm] => 3-Oxo-Cis-8-Tetradecenoyl Coenzyme A [mitochondrion] + CoA [mitochondrion] | several | - | Acaa2 | -
Acetyl Coenzyme A C-Acyltransferase | 3-Oxo-Cis-8-Tetradecenoyl Coenzyme A [mitochondrion] + CoA [mitochondrion] + 0.673437 prot_A0A0G2JER1 [cytoplasm] => Cis-6-Dodecenoyl Coenzyme A [mitochondrion] + Acetyl Coenzyme A [mitochondrion] | several | - | Hadhb | -
Acetyl Coenzyme A C-Acyltransferase (reversible) | Cis-6-Dodecenoyl Coenzyme A [mitochondrion] + Acetyl Coenzyme A [mitochondrion] + 0.408081 prot_A0A0G2JER1 [cytoplasm] => 3-Oxo-Cis-8-Tetradecenoyl Coenzyme A [mitochondrion] + CoA [mitochondrion] | several | - | Hadhb | -
Acetyl Coenzyme A C-Acyltransferase | 3-Oxo-Cis-8-Tetradecenoyl Coenzyme A [mitochondrion] + CoA [mitochondrion] + 0.00405221 prot_Q8BMS1 [cytoplasm] => Cis-6-Dodecenoyl Coenzyme A [mitochondrion] + Acetyl Coenzyme A [mitochondrion] | several | - | Hadha | -
Acetyl Coenzyme A C-Acyltransferase (reversible) | Cis-6-Dodecenoyl Coenzyme A [mitochondrion] + Acetyl Coenzyme A [mitochondrion] + 0.00405221 prot_Q8BMS1 [cytoplasm] => 3-Oxo-Cis-8-Tetradecenoyl Coenzyme A [mitochondrion] + CoA [mitochondrion] | several | - | Hadha | -
Acyl Coenzyme A Oxidase | Cis-6-Dodecenoyl Coenzyme A [mitochondrion] + Oxygen [mitochondrion] + 5.60607 prot_A2A848 [cytoplasm] => Trans,Cis-Lauro-2,6-Dienoyl Coenzyme A [mitochondrion] + Hydrogen Peroxide [mitochondrion] | several | - | Acox1 | -

Subsystem: Fatty acid oxidation